One subsystem of GCA_000024945.1 (dienerlab/2026_strain_course), a genome-scale metabolic model of an organism or community that the file does not name: 5 reactions and 3 genes.

1. ATP phosphohydrolase (protein-secreting), EC 7.1.2.2
   H2O + ATP => Phosphate + H+ + ADP  (cytosol)
   Genes: CP001820_1_1536

2. UDP-N-acetyl-D-glucosamine 2-epimerase, EC 5.1.3.14
   H2O + UDP-N-acetylglucosamine => UDP + N-Acetyl-D-mannosamine  (cytosol)

3. UDP-N-acetyl-D-glucosamine 2-epimerase, EC 5.1.3.14
   UDP-N-acetylglucosamine <=> UDP-N-acetyl-D-mannosamine  (cytosol)
   Genes: CP001820_1_1542

4. N-acetyl-D-mannosamine N-acetylmannosaminohydrolase, EC 5.1.3.14
   H2O + UDP-N-acetyl-D-mannosamine => UDP + N-Acetyl-D-mannosamine  (cytosol)
   Genes: CP001820_1_1542

5. UDP-N-acetyl-D-glucosamine:undecaprenyl-phosphate N-acetyl-D-glucosamine phosphotransferase, EC 2.7.8.33
   UDP-N-acetylglucosamine + Undecaprenylphosphate <=> UMP + Undecaprenyl diphospho N-acetyl-glucosamine  (cytosol)
   Genes: CP001820_1_1543

Subsystem: poly(glycerol phosphate) wall teichoic acid biosynthesis